One subsystem of KBase model GCF_000092645.1, a genome-scale metabolic model of Thermobispora bispora DSM 43833: 3 reactions and 12 genes.
The model file names no subsystems; reactions are grouped by the subsystem or pathway that their identifiers have in BiGG, VMH, KEGG or MetaCyc, so a group may be only a fragment of its pathway.

- 2-Oxo-6-aminocaproate => H2O + H+ + delta1-Piperideine-2-carboxylate in the cytosol. 6-Amino-2-oxohexanoate cyclation, no gene assigned.
- NADH + H+ + Crotonyl-CoA => NAD + Butyryl-CoA in the cytosol. Butanoyl-CoA:(acceptor) 2,3-oxidoreductase (EC 1.3.1.44, 1.3.8.1), encoded by (TBIS_RS13380 and TBIS_RS03575 and TBIS_RS08995 and TBIS_RS10370 and TBIS_RS04000 and TBIS_RS02655 and TBIS_RS12475) or (TBIS_RS13390 and TBIS_RS08960 and TBIS_RS07900 and TBIS_RS02625).
- H2O + 5-Aminopentanamide => NH3 + 5-Aminopentanoate in the cytosol. 5-Aminopentanamide amidohydrolase (EC 3.5.1.30), encoded by TBIS_RS07715.

Genes: TBIS_RS13380, TBIS_RS03575, TBIS_RS08995, TBIS_RS10370, TBIS_RS04000, TBIS_RS02655, TBIS_RS12475, TBIS_RS13390, TBIS_RS08960, TBIS_RS07900, TBIS_RS02625, TBIS_RS07715

Subsystem: Lysine degradation